Reactions with no subsystem in Streptococcus pneumoniae GA47281
Subsystem of AGORA2 Streptococcus pneumoniae GA47281, a genome-scale metabolic model of Streptococcus pneumoniae GA47281, version 2.01. It holds 4 reactions and 5 genes.

reaction | equation | compartment | EC | gene rule | PMID
ATP synthase (four protons for one ATP) | ADP [cytosol] + 4 H+ [extracellular space] + phosphate [cytosol] → ATP [cytosol] + H2O [cytosol] + 3 H+ [cytosol] | several | 3.6.3.14 | unknown gene and SPAR90_RS10125 and unknown genes and SPAR90_RS10135 and SPAR90_RS10130 and SPAR90_RS10120 and SPAR90_RS10115 and unknown gene | -
Trimethylamine N-oxide reductase (menaquinol 8) | H+ + Menaquinol 8 + Trimethylamine N-oxide → H2O + Menaquinone 8 + trimethylamine | cytosol | 1.6.6.9 | - | -
bio1 | 0.0079397 10-Formyltetrahydrofolate + 0.0079397 2-Demethylmenaquinone 8 + 0.0079397 5-Methyltetrahydrofolate + 0.0079397 acyl carrier protein + 0.0018061 Peptidoglycan polymer (n subunits) + 0.0079397 Adenosylcobalamin + 0.0018061 Anteisoheptadecanoyllipoteichoic acid (n=24), linked, unsubstituted + 0.0018061 Anteisoheptadecanoyllipoteichoic acid (n=24), linked, N-acetyl-D-glucosamine + 0.0018061 Anteisoheptadecanoyllipoteichoic acid (n=24), linked, D-alanine substituted + 0.0018061 Anteisoheptadecanoyllipoteichoic acid (n=24), linked, glucose substituted + 0.26756 L-alanine + 0.0079397 S-Adenosyl-L-methionine + 0.1934 L-arginine + 0.14833 L-asparagine + 0.14833 L-aspartate + 41.2914 ATP + 0.0079397 calcium(2+) + 0.0079397 Chloride + 0.0085871 cardiolipin (tetraoctadecanoyl, n-C18:0) + 0.0085871 cardiolipin (14-methyl-hexadecanoyl, anteiso-C17) + 0.0085871 cardiolipin (15-methyl-hexadecanoyl, iso-C17) + 0.0079397 CoA + 0.0079397 Co2+ + 0.026124 CTP + 0.0079397 Cu2+ + 0.056954 L-cysteine + 0.016179 dATP + 0.010697 dCTP + 0.010697 dGTP + DNA replication + 0.016179 dTTP + 0.0079397 FAD + 0.0079397 Fe2+ + 0.0079397 Fe3+ + 0.261 L-glutamine + 0.261 L-glutamate + 0.40933 Glycine + 0.0018061 glycerol teichoic acid (n=45), linked, unsubstituted + 0.0018061 glycerol teichoic acid (n=45), linked, D-ala substituted + 0.0018061 glycerol teichoic acid (n=45), linked, glucose substituted + 0.0079397 Reduced glutathione + 0.042403 GTP + 41.257 H+ + 0.081948 L-histidine + 0.0018061 Isoheptadecanoyllipoteichoic acid (n=24), linked, unsubstituted + 0.0018061 Isoheptadecanoyllipoteichoic acid (n=24), linked, N-acetyl-D-glucosamine + 0.0018061 Isoheptadecanoyllipoteichoic acid (n=24), linked, D-alanine substituted + 0.0018061 Isoheptadecanoyllipoteichoic acid (n=24), linked, glucose substituted + 0.27043 L-isoleucine + 0.0079397 potassium + 0.34746 L-leucine + 0.3237 L-lysine + 0.1135 L-methionine + 0.0079397 magnesium + 0.0079397 Mn2+ + 0.0079397 Menaquinone 8 + 0.0079397 NAD+ + 0.0079397 NADP+ + 0.0085871 phosphatidylethanolamine (dioctadecanoyl, n-C18:0) + 0.0085871 Phosphatidylethanolamine (14-methyl-hexadecanoyl, anteiso-C17) + 0.0085871 Phosphatidylethanolamine (15-methyl-hexadecanoyl, iso-C17) + 0.0085871 Phosphatidylglycerol (dioctadecanoyl, n-C18:0) + 0.0085871 Phosphatidylglycerol (14-methyl-hexadecanoyl, anteiso-C17) + 0.0085871 Phosphatidylglycerol (15-methyl-hexadecanoyl, iso-C17) + 0.17619 L-phenylalanine + 0.0079397 Protoheme + 0.16103 L-proline + Protein biosynthesis + 0.0079397 Putrescine + 0.0079397 Pyridoxal 5-phosphate + 0.0079397 Ubiquinone-8 + 0.0079397 Riboflavin + RNA transcription + 0.21675 L-serine + 0.0079397 Siroheme + 0.0079397 sulfate + 0.0079397 Spermidine + 0.0018061 Stearoyllipoteichoic acid (n=24), linked, unsubstituted + 0.0018061 Stearoyllipoteichoic acid (n=24), linked, N-acetyl-D-glucosamine + 0.0018061 Stearoyllipoteichoic acid (n=24), linked, D-alanine substituted + 0.0018061 Stearoyllipoteichoic acid (n=24), linked, glucose substituted + 0.0018061 minor teichoic acid (acetylgalactosamine glucose phosphate, n=30) + 0.0079397 5,6,7,8-Tetrahydrofolate + 0.0079397 Thiamine diphosphate + 0.18684 L-threonine + 0.054496 L-tryptophan + 0.11104 L-tyrosine + 0.0018061 Undecaprenyl diphosphate + 0.028225 UTP + 0.30772 L-valine + 0.0079397 Zinc → 0.0072242 Peptidoglycan polymer (n-1 subunits) + 41.257 ADP + 0.0079397 apoprotein + Produced biomass + 0.0079397 Cobinamide + 0.0079397 5,6-Dimethylbenzimidazole + 45.354 H2O + 41.2491 phosphate + 0.1849 Diphosphate | cytosol | - | - | -
Trimethylamine N-oxide reductase (demethylmenaquinol 8) | 2-Demethylmenaquinol 8 + H+ + Trimethylamine N-oxide → 2-Demethylmenaquinone 8 + H2O + trimethylamine | cytosol | 1.6.6.9 | - | -

Genes: SPAR90_RS10125, SPAR90_RS10135, SPAR90_RS10130, SPAR90_RS10120, SPAR90_RS10115